One subsystem of Path2Models BMID000000141877, a genome-scale metabolic model of Streptomyces avermitilis (strain ATCC 31267 / DSM 46492 / JCM 5070 / NCIMB 12804 / NRRL 8165 / MA-4680): 20 reactions and 42 genes.
The model assigns no subsystems; reactions are grouped by the KEGG pathway of their KEGG reaction, so a group may be only a fragment of its pathway. Arrows are two-way because the pipeline did not curate directions.

reaction | equation | compartment | EC | gene rule | PMID
CDP-diacylglycerol:L-serine 3-phosphatidyltransferase | H(+) + CMP + 3-sn-phosphatidyl-L-serine <-> a CDP-diacylglycerol + L-serine | intracellular | 2.7.8.8 | pssA [SAV_1917] or MetaCyc_GJU1_1929_MONOMER | -
CTP:phosphatidate cytidyltransferase | H(+) + diphosphate(3-) + a CDP-diacylglycerol <-> H(+) + a 1,2-diacylglycerol-3-phosphate + CTP(3-) | intracellular | 2.7.7.41 | SAVERM_RS13660 [SAV_2623] or MetaCyc_GJU1_2639_MONOMER | -
acyl-CoA:1-acyl-sn-glycerol-3-phosphate 2-O-acyltransferase | a 1,2-diacylglycerol-3-phosphate + CoA <-> 1-acyl-sn-glycerol 3-phosphate + acyl-CoA | intracellular | 2.3.1.51 | SAVERM_RS31320 [SAV_6080] or SAVERM_RS33540 [SAV_6523] or SAVERM_RS34830 [SAV_6783] or SAVERM_RS36530 [SAV_7111] or MetaCyc_GJU1_1493_MONOMER or MetaCyc_GJU1_2697_MONOMER or MetaCyc_GJU1_6160_MONOMER or MetaCyc_GJU1_6607_MONOMER or MetaCyc_GJU1_6869_MONOMER or MetaCyc_GJU1_7207_MONOMER or MetaCyc_GJU1_7408_MONOMER | -
acyl-CoA:sn-glycerol-3-phosphate 1-O-acyltransferase | CoA + 1-acyl-sn-glycerol 3-phosphate <-> acyl-CoA + sn-glycerol 3-phosphate(2-) | intracellular | 2.3.1.15 | - | -
Phosphatidylglycerol cholinephosphohydrolase | H2O + sn-glycerol 3-phosphate(2-) <-> H(+) + 1,2-diacyl-sn-glycerol + sn-glycerol 3-phosphate(2-) | intracellular | 3.1.4.3 | SAVERM_RS09065 [SAV_1715] | -
Phosphatidylcholine cholinephosphohydrolase | H(+) + choline phosphate + 1,2-diacyl-sn-glycerol <-> a 1,2-diacyl-sn-glycero-3-phosphocholine + H2O | intracellular | 3.1.4.3 | SAVERM_RS09065 [SAV_1715] | -
Phosphatidylethanolamine ethanolaminephosphohydrolase | H2O + sn-glycero-3-phosphoethanolamine zwitterion <-> phosphoethanolamine + 1,2-diacyl-sn-glycerol | intracellular | 3.1.4.3 | SAVERM_RS09065 [SAV_1715] | -
sn-Glycero-3-phosphoethanolamine glycerophosphohydrolase | H2O + sn-glycero-3-phosphoethanolamine zwitterion <-> H(+) + ethanolamine + sn-glycerol 3-phosphate(2-) | intracellular | 3.1.4.2, 3.1.4.46 | SAVERM_RS07925 [SAV_1492] or SAVERM_RS21845 [SAV_4224] or SAVERM_RS32265 [SAV_6271] or SAVERM_RS34835 [SAV_6784] or SAVERM_RS35585 [SAV_6927] | -
ethanolamine ammonia-lyase (acetaldehyde-forming) | NH4(+) + acetaldehyde <-> ethanolamine | intracellular | 4.3.1.7 | SAVERM_RS23480 [SAV_4544] or eutC [SAV_4545] or MetaCyc_GJU1_4596_MONOMER or MetaCyc_GJU1_4597_MONOMER | -
L-1-phosphatidylethanolamine:L-serine phosphatidyltransferase | ethanolamine + 3-sn-phosphatidyl-L-serine <-> sn-glycero-3-phosphoethanolamine zwitterion + L-serine | intracellular | 2.7.8.29 | SAVERM_RS10095 [SAV_1916] | -
Phsophatidyl-L-serine carboxy-lyase | H(+) + 3-sn-phosphatidyl-L-serine <-> CO(2) + sn-glycero-3-phosphoethanolamine zwitterion | intracellular | 4.1.1.65 | SAVERM_RS10095 [SAV_1916] or MetaCyc_GJU1_1928_MONOMER | -
sn-Glycerol-3-phosphate:NAD+ 2-oxidoreductase | H(+) + NADH(2-) + glycerone phosphate <-> sn-glycerol 3-phosphate(2-) + NAD(+) | intracellular | 1.1.1.261, 1.1.1.8, 1.1.1.94 | SAVERM_RS13950 [SAV_2680] or MetaCyc_GJU1_1670_MONOMER | -
sn-Glycerol-3-phosphate:NADP+ 2-oxidoreductase | H(+) + NADPH + glycerone phosphate <-> NADP(+) + sn-glycerol 3-phosphate(2-) | intracellular | 1.1.1.261, 1.1.1.94 | SAVERM_RS13950 [SAV_2680] or MetaCyc_GJU1_2696_MONOMER or MetaCyc_GJU1_5064_MONOMER or MetaCyc_GJU1_6749_MONOMER | -
sn-Glycerol-3-phosphate:(acceptor) 2-oxidoreductase | H(+) + sn-glycerol 3-phosphate(2-) + FAD <-> H(+) + FADH2 + glycerone phosphate | intracellular | 1.1.5.3, 1.1.99.5 | SAVERM_RS25805 [SAV_5003] or SAVERM_RS34235 [SAV_6663] | -
sn-Glycerol-1-phosphate:NADP 2-oxidoreductase | H(+) + NADPH + glycerone phosphate <-> sn-glycerol 1-phosphate(2-) + NADP(+) | intracellular | 1.1.1.261 | MetaCyc_GJU1_1670_MONOMER | -
Geranylgeranyl diphosphate:sn-glyceryl phosphate geranylgeranyltransferase | diphosphate(3-) + sn-3-O-(geranylgeranyl)glycerol 1-phosphate(2-) <-> sn-glycerol 1-phosphate(2-) + Geranylgeranyl diphosphate | intracellular | 2.5.1.41 | MetaCyc_GJU1_4867_MONOMER | -
sn-Glycero-3-phosphocholine glycerophosphohydrolase | H2O + L-alpha-glycerophosphocholine <-> H(+) + sn-glycerol 3-phosphate(2-) + choline | intracellular | 3.1.4.2, 3.1.4.46 | SAVERM_RS07925 [SAV_1492] or SAVERM_RS21845 [SAV_4224] or SAVERM_RS32265 [SAV_6271] or SAVERM_RS34835 [SAV_6784] or SAVERM_RS35585 [SAV_6927] | -
CDP-diacylglycerol:sn-glycerol-3-phosphate 3-phosphatidyltransferase | H(+) + CMP + 3-(3-sn-phosphatidyl)-sn-glycerol 1-phosphate <-> a CDP-diacylglycerol + sn-glycerol 3-phosphate(2-) | intracellular | 2.7.8.5 | pgsA [SAV_2507] or pgsA [SAV_6826] or clsA [SAV_6976] or MetaCyc_GJU1_2155_MONOMER or MetaCyc_GJU1_2519_MONOMER or MetaCyc_GJU1_6919_MONOMER or MetaCyc_GJU1_7072_MONOMER | -
CDP-diacylglycerol phosphatidylhydrolase | H2O + a CDP-diacylglycerol <-> 2 H(+) + a 1,2-diacylglycerol-3-phosphate + CMP | intracellular | 3.6.1.26 | MetaCyc_GJU1_530_MONOMER | -
Phosphatidylglycerophosphate phosphohydrolase | H2O + 3-(3-sn-phosphatidyl)-sn-glycerol 1-phosphate <-> sn-glycerol 3-phosphate(2-) + phosphate | intracellular | 3.1.3.27 | - | -

Genes: pssA, MetaCyc_GJU1_1929_MONOMER, SAVERM_RS31320, SAVERM_RS33540, SAVERM_RS34830, SAVERM_RS36530, MetaCyc_GJU1_1493_MONOMER, MetaCyc_GJU1_2697_MONOMER, MetaCyc_GJU1_6160_MONOMER, MetaCyc_GJU1_6607_MONOMER, MetaCyc_GJU1_6869_MONOMER, MetaCyc_GJU1_7207_MONOMER, MetaCyc_GJU1_7408_MONOMER, SAVERM_RS09065, SAVERM_RS07925, SAVERM_RS21845, SAVERM_RS32265, SAVERM_RS34835, SAVERM_RS35585, SAVERM_RS13950, MetaCyc_GJU1_1670_MONOMER, MetaCyc_GJU1_2696_MONOMER, MetaCyc_GJU1_5064_MONOMER, MetaCyc_GJU1_6749_MONOMER, SAVERM_RS25805, SAVERM_RS34235, SAVERM_RS23480, eutC, MetaCyc_GJU1_4596_MONOMER, MetaCyc_GJU1_4597_MONOMER, SAVERM_RS13660, MetaCyc_GJU1_2639_MONOMER, SAVERM_RS10095, MetaCyc_GJU1_1928_MONOMER, pgsA, clsA, MetaCyc_GJU1_2155_MONOMER, MetaCyc_GJU1_2519_MONOMER, MetaCyc_GJU1_6919_MONOMER, MetaCyc_GJU1_7072_MONOMER, MetaCyc_GJU1_530_MONOMER, MetaCyc_GJU1_4867_MONOMER

Subsystem: Glycerophospholipid metabolism